SRR9222496.asm1 (Gibbons-Lab/2021_microbiome_course_data): Transport, solvent extrusion
Organism: an organism or community that the file does not name
14 reactions and 3 genes.
The model file names no subsystems; reactions are grouped by the subsystem or pathway that their identifiers have in BiGG, VMH, KEGG or MetaCyc, so a group may be only a fragment of its pathway.

- Ampicillin [periplasm] + H+ [periplasm] -> Ampicillin [extracellular space] + H+ [cytosol]. Ampicilin  transport out via proton antiport TtgABC system  periplasmexternal, encoded by k141_87_22 or k141_91_117.
- Chloramphenicol [cytosol] + H+ [periplasm] -> Chloramphenicol [extracellular space] + H+ [cytosol]. Chloramphenicol extrusion, encoded by k141_87_22 or k141_91_117.
- ATP [cytosol] + Chloramphenicol [cytosol] + H2O [cytosol] -> ADP [cytosol] + Chloramphenicol [extracellular space] + H+ [cytosol] + Phosphate [cytosol]. Chloramphenicol extrusion via ABC system, encoded by k141_3_38.
- Formaldehyde [cytosol] + H+ [periplasm] -> Formaldehyde [extracellular space] + H+ [cytosol]. Formaldehyde extrusion pump, encoded by k141_91_117.
- H+ [periplasm] + Indole [cytosol] -> H+ [cytosol] + Indole [extracellular space]. Indole transport out via proton antiport  cytosolexternal, encoded by k141_87_22 or k141_91_117.
- H+ [periplasm] + Indole [periplasm] -> H+ [cytosol] + Indole [extracellular space]. Indole transport out via proton antiport  periplasmexternal, encoded by k141_87_22 or k141_91_117.
- H+ [periplasm] + M-Xylene [cytosol] -> H+ [cytosol] + M-Xylene [extracellular space]. M xylene  transport out via proton antiport  cytosolexternal, encoded by k141_87_22 or k141_91_117.
- H+ [periplasm] + M-Xylene [periplasm] -> H+ [cytosol] + M-Xylene [extracellular space]. M xylene transport out via proton antiport  periplasmexternal, encoded by k141_87_22 or k141_91_117.
- ATP [cytosol] + H2O [cytosol] + Phenylethyl alcohol [cytosol] -> ADP [cytosol] + H+ [cytosol] + Phenylethyl alcohol [extracellular space] + Phosphate [cytosol]. Phenylethanol extrusiont via ABC system, encoded by k141_3_38.
- H+ [periplasm] + P-methyltoluene [cytosol] -> H+ [cytosol] + P-methyltoluene [extracellular space]. P xylene  transport out via proton antiport  cytosolexternal, encoded by k141_87_22 or k141_91_117.
- H+ [periplasm] + P-methyltoluene [periplasm] -> H+ [cytosol] + P-methyltoluene [extracellular space]. P xylene transport out via proton antiport  periplasmexternal, encoded by k141_87_22 or k141_91_117.
- H+ [periplasm] + Toluene [cytosol] -> H+ [cytosol] + Toluene [extracellular space]. Toluene  transport out via proton antiport  cytosolexternal, encoded by k141_87_22 or k141_91_117.
- H+ [periplasm] + Toluene [periplasm] -> H+ [cytosol] + Toluene [extracellular space]. Toluene transport out via proton antiport  periplasmexternal, encoded by k141_87_22 or k141_91_117.
- H+ [periplasm] + Tetracycline [cytosol] -> H+ [cytosol] + Tetracycline [extracellular space]. Tetracycline transport via TtgABC  system, encoded by k141_87_22 or k141_91_117.

Genes: k141_87_22, k141_91_117, k141_3_38